# Carbon fixation in photosynthetic organisms - Candidatus Liberibacter asiaticus Ishi-1
KEGG pathway lat00710
Organism: Candidatus Liberibacter asiaticus Ishi-1 (Prokaryotes > Bacteria > Alphaproteobacteria > Liberibacter)
Projected from a reference pathway through KEGG orthologs, so not all of it need apply to this organism.
Only part of this genome's gene assignments is listed here.
Class: Metabolism > Energy metabolism

[Reductive pentose phosphate cycle (Calvin cycle) (module M00165, partly present)]
1. CO2 + D-Ribulose 1,5-bisphosphate => 3-Phospho-D-glycerate. Reaction R00024.
2. 3-Phospho-D-glycerate => 3-Phospho-D-glyceroyl phosphate. ATP + 3-Phospho-D-glycerate <=> ADP + 3-Phospho-D-glyceroyl phosphate (R01512, EC 2.7.2.3). Catalysed by phosphoglycerate kinase: pgk (CGUJ_02700).
3. 3-Phospho-D-glyceroyl phosphate => D-Glyceraldehyde 3-phosphate. D-Glyceraldehyde 3-phosphate + Orthophosphate + NAD+ <=> 3-Phospho-D-glyceroyl phosphate + NADH + H+ (R01061, EC 1.2.1.12). Catalysed by glyceraldehyde 3-phosphate dehydrogenase (phosphorylating): CGUJ_02705.
4. D-Glyceraldehyde 3-phosphate <=> Glycerone phosphate (R01015, EC 5.3.1.1). Catalysed by triosephosphate isomerase (TIM): CGUJ_00410.
5. D-Glyceraldehyde 3-phosphate + Glycerone phosphate => D-Fructose 1,6-bisphosphate. D-Fructose 1,6-bisphosphate <=> Glycerone phosphate + D-Glyceraldehyde 3-phosphate (R01068, EC 4.1.2.13). Catalysed by fructose-bisphosphate aldolase, class I: CGUJ_02695.
6. D-Fructose 1,6-bisphosphate => D-Fructose 6-phosphate. Reaction R00762.
7. D-Fructose 6-phosphate + D-Glyceraldehyde 3-phosphate <=> D-Erythrose 4-phosphate + D-Xylulose 5-phosphate (R01067, EC 2.2.1.1). Catalysed by transketolase: CGUJ_02709, tkt (CGUJ_02710).
8. D-Erythrose 4-phosphate + Glycerone phosphate => Sedoheptulose 1,7-bisphosphate. Sedoheptulose 1,7-bisphosphate <=> Glycerone phosphate + D-Erythrose 4-phosphate (R01829, EC 4.1.2.13). Catalysed by fructose-bisphosphate aldolase, class I: CGUJ_02695.
9. From the product of step 7: D-Erythrose 4-phosphate + D-Fructose 6-phosphate => Sedoheptulose 7-phosphate + D-Glyceraldehyde 3-phosphate. Reaction R08575.
10. From the product of step 8: Sedoheptulose 1,7-bisphosphate => Sedoheptulose 7-phosphate. Reaction R01845.
11. Sedoheptulose 7-phosphate + D-Glyceraldehyde 3-phosphate <=> D-Ribose 5-phosphate + D-Xylulose 5-phosphate (R01641, EC 2.2.1.1). Catalysed by transketolase: CGUJ_02709, tkt.
12. D-Ribose 5-phosphate <=> D-Ribulose 5-phosphate (R01056, EC 5.3.1.6). Catalysed by ribose 5-phosphate isomerase A: rpiA (CGUJ_04780).
13. From the product of step 11: D-Xylulose 5-phosphate => D-Ribulose 5-phosphate. D-Ribulose 5-phosphate <=> D-Xylulose 5-phosphate (R01529, EC 5.1.3.1). Catalysed by ribulose-phosphate 3-epimerase: CGUJ_04380.
14. D-Ribulose 5-phosphate => D-Ribulose 1,5-bisphosphate. Reaction R01523.

[Further reactions]
Oxaloacetate => (S)-Malate. (S)-Malate + NAD+ <=> Oxaloacetate + NADH + H+ (R00342, EC 1.1.1.37). Catalysed by malate dehydrogenase: mdh (CGUJ_04750).
Oxaloacetate => Phosphoenolpyruvate. ATP + Oxaloacetate <=> ADP + Phosphoenolpyruvate + CO2 (R00341, EC 4.1.1.49). Catalysed by phosphoenolpyruvate carboxykinase (ATP): pckA (CGUJ_03595).
(S)-Malate <=> Pyruvate + CO2. (S)-Malate + NADP+ <=> Pyruvate + CO2 + NADPH + H+ (R00216, EC 1.1.1.40). Catalysed by malate dehydrogenase (oxaloacetate-decarboxylating)(NADP+): CGUJ_00081.
